Anaplerotic Reactions in an organism or community that the file does not name
Subsystem of 146 (SBRG/bigg_models), a genome-scale metabolic model of an organism or community that the file does not name. It holds 8 reactions and 10 genes.

1. Isocitrate lyase, EC 4.1.3.1
   Isocitrate -> Succinate + Glyoxylate  (cytosol)
   Genes: ECSE_4300

2. Malate synthase, EC 2.3.3.9
   Glyoxylate + H2O + Acetyl-CoA -> L-Malate + H+ + CoA  (cytosol)
   Genes: ECSE_4299 or ECSE_3253

3. Malic enzyme (NAD), EC 1.1.1.38, 1.1.1.39
   L-Malate + NAD+ -> NADH + CO2 + Pyruvate  (cytosol)
   Genes: ECSE_1568

4. Malic enzyme (NADP), EC 1.1.1.40
   L-Malate + NADP+ -> NADPH + CO2 + Pyruvate  (cytosol)
   Genes: ECSE_2744

5. Inorganic diphosphatase, EC 3.6.1.1
   Diphosphate + H2O -> H+ + 2 Phosphate  (cytosol)
   Genes: ECSE_2996 or ECSE_4531 or ECSE_2788

6. Inorganic triphosphatase, EC 3.6.1.25
   Inorganic triphosphate + H2O -> Diphosphate + H+ + Phosphate  (cytosol)
   Genes: ECSE_2788 or ECSE_2996

7. Phosphoenolpyruvate carboxylase, EC 4.1.1.31
   CO2 + Phosphoenolpyruvate + H2O -> Oxaloacetate + H+ + Phosphate  (cytosol)
   Genes: ECSE_4249

8. Phosphoenolpyruvate carboxykinase, EC 4.1.1.49
   ATP + Oxaloacetate -> CO2 + ADP + Phosphoenolpyruvate  (cytosol)
   Genes: ECSE_3666

Genes: ECSE_4300, ECSE_4299, ECSE_3253, ECSE_1568, ECSE_2744, ECSE_2996, ECSE_4531, ECSE_2788, ECSE_4249, ECSE_3666